One subsystem of AGORA2 Staphylococcus aureus M1374, a genome-scale metabolic model of Staphylococcus aureus M1374, version 2.01: 24 reactions and 12 genes.

- 4-hydroxybenzoate + all-trans-Octaprenyl diphosphate → 3-Octaprenyl-4-hydroxybenzoate + Diphosphate in the cytosol. Hydroxybenzoate octaprenyltransferase (EC 2.5.1.39), no gene assigned. MetaNetX MNXR55621.
- 3-Octaprenyl-4-hydroxybenzoate + H+ → 2-Octaprenylphenol + CO2 in the cytosol. Octaprenyl-hydroxybenzoate decarboxylase (EC 4.1.1.-), no gene assigned. MetaNetX MNXR3978.
- 2-Octaprenylphenol + 2 ATP + 3 H2O + NAD+ → 2-Octaprenyl-6-hydroxyphenol + 2 ADP + 3 H+ + NADH + 2 phosphate in the cytosol. 2-Octaprenylphenol hydroxylase (anaerobic), no gene assigned. MetaNetX MNXR3981.
- 2-Octaprenyl-6-hydroxyphenol + S-Adenosyl-L-methionine → 2-Octaprenyl-6-methoxyphenol + S-Adenosyl-L-homocysteine + H+ in the cytosol. 2-octaprenyl-6-hydroxyphenol methylase (EC 2.1.1.222, 2.1.1.64), no gene assigned. MetaNetX MNXR3953.
- 2-Octaprenyl-6-methoxyphenol + 2 ATP + 3 H2O + NAD+ → 2-Octaprenyl-6-methoxy-1,4-benzoquinol + 2 ADP + 3 H+ + NADH + 2 phosphate in the cytosol. 2-octaprenyl-6-methoxyphenol hydroxylase (anaerobic) (EC 1.14.13.-), no gene assigned.
- 2-Octaprenyl-6-methoxy-1,4-benzoquinol + S-Adenosyl-L-methionine → 2-Octaprenyl-3-methyl-6-methoxy- 1,4-benzoquinol + S-Adenosyl-L-homocysteine + H+ in the cytosol. 2-Octaprenyl-6-methoxy-benzoquinol methylase (EC 2.1.1.201), no gene assigned. MetaNetX MNXR69584.
- 2-Octaprenyl-3-methyl-6-methoxy- 1,4-benzoquinol + 2 ATP + 3 H2O + NAD+ → 2-Octaprenyl-3-methyl-5-hydroxy-6-methoxy-1,4-benzoquinol + 2 ADP + 3 H+ + NADH + 2 phosphate in the cytosol. 2-Octaprenyl-3-methyl-6-methoxy-1,4-benzoquinol hydroxylase (anaerobic) (EC 1.14.13.-), no gene assigned. MetaNetX MNXR69587.
- 2-Octaprenyl-3-methyl-5-hydroxy-6-methoxy-1,4-benzoquinol + S-Adenosyl-L-methionine → S-Adenosyl-L-homocysteine + H+ + Ubiquinol-8 in the cytosol. 3-Dimethylubiquinonol 3-methyltransferase (EC 2.1.1.64), no gene assigned. MetaNetX MNXR1632.
- S-Adenosyl-L-homocysteine + Menaquinol 7 + NADP+ → 2-Demethylmenaquinone 7 + S-Adenosyl-L-methionine + NADPH in the cytosol. S-adenosylmethione,2-demthylmenaquinone methyltransferase (menaquinone 7), no gene assigned. MetaNetX MNXR93929.
- 2-Demethylmenaquinone 7 + CO2 + NADH + Diphosphate → 1,4-Dihydroxy-2-naphthoate + all-trans-Heptaprenyl diphosphate + NAD+ in the cytosol. 1,4-dihydroxy-2-naphthoate polyprenyltransferase (EC 2.5.1.74), no gene assigned. MetaNetX MNXR79883.
- 1,4-Dihydroxy-2-naphthoate + all-trans-Octaprenyl diphosphate → 2-Demethylmenaquinone 8 + CO2 + H+ + Diphosphate in the cytosol. 1,4-dihydroxy-2-naphthoate octaprenyltransferase, encoded by 1169275.3.908.peg.
- 2-Demethylmenaquinone 8 + S-Adenosyl-L-methionine ⇌ S-Adenosyl-L-homocysteine + H+ + Menaquinone 8 in the cytosol. S-adenosylmethione:2-demthylmenaquinone methyltransferase (menaquinone 8), encoded by 1169275.3.211.peg or 1169275.3.1337.peg. MetaNetX MNXR68360.
- 1,4-Dihydroxy-2-naphthoate + H+ + all-trans-Octaprenyl diphosphate → 2-Demethylmenaquinol 8 + CO2 + Diphosphate in the cytosol. 1,4-dihydroxy-2-naphthoate octaprenyltransferase (EC 2.5.1.74), no gene assigned. MetaNetX MNXR55224.
- 2-Demethylmenaquinol 8 + S-Adenosyl-L-methionine → S-Adenosyl-L-homocysteine + H+ + Menaquinol 8 in the cytosol. S-adenosylmethione:2-demthylmenaquinole methyltransferase (menaquinone 8) (EC 2.1.1.163), no gene assigned. MetaNetX MNXR710.
- 2-Oxoglutarate + H+ + Isochorismate ⇌ 2-Succinyl-6-hydroxy-2,4-cyclohexadiene-1-carboxylate + CO2 + Pyruvate in the cytosol. 2 succinyl 6 hydroxy 2 4 cyclohexadiene 1 carboxylate synthase (EC 4.2.99.20, 2.2.1.9), no gene assigned. MetaNetX MNXR27537.
- 2-Succinyl-6-hydroxy-2,4-cyclohexadiene-1-carboxylate → H2O + o-Succinylbenzoate in the cytosol. O-succinylbenzoate-CoA synthase (EC 4.2.1.-), encoded by 1169275.3.1655.peg. MetaNetX MNXR4945.
- ATP + CoA + o-Succinylbenzoate → AMP + Diphosphate + O-Succinylbenzoyl-CoA in the cytosol. o-succinylbenzoate-CoA ligase (EC 6.2.1.26), encoded by 1169275.3.1656.peg. MetaNetX MNXR4944.
- H+ + O-Succinylbenzoyl-CoA → 1,4-Dihydroxy-2-naphthoyl-CoA + H2O in the cytosol. 1,4-dihydroxy-2-naphthoyl-CoA synthase, encoded by WWO_RS08780.
- 1,4-Dihydroxy-2-naphthoyl-CoA + H2O → CoA + 1,4-Dihydroxy-2-naphthoate + H+ in the cytosol. 1,4-dihydroxy-2-naphthoyl-CoA hydrolase, encoded by 1169275.3.813.peg.
- O-Succinylbenzoyl-CoA → CoA + 1,4-Dihydroxy-2-naphthoate in the cytosol. naphthoate synthase (EC 4.1.3.36), encoded by 1169275.3.912.peg. MetaNetX MNXR3857.
- 4-hydroxybenzoate + Pyruvate ⇌ chorismate in the cytosol. 4-hydroxybenzoate:pyruvate ligase, reversible, no gene assigned.
- chorismate ⇌ Isochorismate in the cytosol. isochorismate synthase (EC 5.4.99.6), encoded by 1169275.3.909.peg. MetaNetX MNXR3070.
- 2-Oxoglutarate + H+ + Isochorismate → 2-Succinyl-5-enolpyruvyl-6-hydroxy-3-cyclohexene-1-carboxylate + CO2 in the cytosol. 2-succinyl-5-enolpyruvyl-6-hydroxy-3-cyclohexene-1-carboxylic-acid synthase (EC 2.2.1.9), encoded by 1169275.3.910.peg. MetaNetX MNXR57284.
- 2-Succinyl-5-enolpyruvyl-6-hydroxy-3-cyclohexene-1-carboxylate → 2-Succinyl-6-hydroxy-2,4-cyclohexadiene-1-carboxylate + Pyruvate in the cytosol. 2-succinyl-6-hydroxy-2,4-cyclohexadiene-1-carboxylate synthase (EC 4.2.99.20), encoded by 1169275.3.911.peg or 1169275.3.1202.peg. MetaNetX MNXR57288.

Genes: 1169275.3.211.peg, 1169275.3.1337.peg, 1169275.3.908.peg, WWO_RS08780, 1169275.3.909.peg, 1169275.3.813.peg, 1169275.3.912.peg, 1169275.3.910.peg, 1169275.3.911.peg, 1169275.3.1202.peg, 1169275.3.1656.peg, 1169275.3.1655.peg

Subsystem: Ubiquinone and other terpenoid-quinone biosynthesis